One subsystem of Lactobacillus paracollinoides DSM 15502 = JCM 11969 (Tjmoutinho/Lactobacillus), a genome-scale metabolic model of Secundilactobacillus paracollinoides DSM 15502 = JCM 11969: 3 reactions and 15 genes.
The model file names no subsystems; reactions are grouped by the subsystem or pathway that their identifiers have in BiGG, VMH, KEGG or MetaCyc, so a group may be only a fragment of its pathway.

- NAD + (S)-3-Hydroxybutyryl-CoA ⇌ NADH + H+ + Acetoacetyl-CoA in the cytosol. (S)-3-Hydroxybutanoyl-CoA:NAD+ oxidoreductase (EC 1.1.1.211, 1.1.1.35), encoded by (1423785_._4_._peg_._15 or 1423785_._4_._peg_._1510 or 1423785_._4_._peg_._1772 or 1423785_._4_._peg_._2596 or 1423785_._4_._peg_._673) or (1423785_._4_._peg_._15 or 1423785_._4_._peg_._1510 or 1423785_._4_._peg_._1772 or 1423785_._4_._peg_._2596 or 1423785_._4_._peg_._673).
- 2 Acetyl-CoA ⇌ CoA + Acetoacetyl-CoA in the cytosol. Acetyl-CoA:acetyl-CoA C-acetyltransferase (EC 2.3.1.9), encoded by 1423785_._4_._peg_._745 or 1423785_._4_._peg_._745.
- NAD + 1-Alcohol ⇌ NADH + H+ + RCHO in the cytosol. primary_alcohol:NAD+ oxidoreductase (EC 1.1.1.1, 1.1.1.71), encoded by 1423785_._4_._peg_._2098 or 1423785_._4_._peg_._3145 or 1423785_._4_._peg_._335 or 1423785_._4_._peg_._597 or 1423785_._4_._peg_._650 or 1423785_._4_._peg_._699 or 1423785_._4_._peg_._709 or 1423785_._4_._peg_._71 or 1423785_._4_._peg_._72.

Genes: 1423785_._4_._peg_._15, 1423785_._4_._peg_._1510, 1423785_._4_._peg_._1772, 1423785_._4_._peg_._2596, 1423785_._4_._peg_._673, 1423785_._4_._peg_._745, 1423785_._4_._peg_._2098, 1423785_._4_._peg_._3145, 1423785_._4_._peg_._335, 1423785_._4_._peg_._597, 1423785_._4_._peg_._650, 1423785_._4_._peg_._699, 1423785_._4_._peg_._709, 1423785_._4_._peg_._71, 1423785_._4_._peg_._72

Subsystem: Fatty Acid Degradation